One subsystem of M_xanthus_model_V3_hdca_ttdca (BondonMickael/M_xanthus-E_coli-Predation), a genome-scale metabolic model of an organism or community that the file does not name: 10 reactions and 8 genes.
The model file names no subsystems; reactions are grouped by the subsystem or pathway that their identifiers have in BiGG, VMH, KEGG or MetaCyc, so a group may be only a fragment of its pathway.

reaction | equation | compartment | EC | gene rule | PMID
(R)-Mevalonate:NADP+ oxidoreductase (CoA acylating) | 2 H+ + HMG-CoA + 2 NADPH -> CoA + Mevalonic acid + 2 NADP | cytosol | 1.1.1.34 | MXAN_5020 | -
ATP:(R)-mevalonate 5-phosphotransferase | ATP + Mevalonic acid -> 5-phosphomevalonate + ADP + H+ | cytosol | 2.7.1.36 | MXAN_5019 | -
ATP:(R)-5-phosphomevalonate phosphotransferase | 5-phosphomevalonate + ATP + H+ -> 5-diphosphomevalonate + ADP | cytosol | 2.7.4.2 | MXAN_5017 | -
ATP:(R)-5-diphosphomevalonate carboxy-lyase (adding ATP; isopentenyl-diphosphate-forming) [c] | 5-diphosphomevalonate + ATP -> ADP + CO2 + Isopentenyldiphosphate + Phosphate | cytosol | 4.1.1.33 | MXAN_5018 | -
trans,trans-Farnesyl-diphosphate:isopentenyl-diphosphate farnesyltranstransferase [c] | Farnesyldiphosphate + Isopentenyldiphosphate -> Geranylgeranyl diphosphate + H+ + PPi | cytosol | 2.5.1.29 | MXAN_0894 and MXAN_4644 | -
Isopentenyl-diphosphate delta3-delta2-isomerase | Isopentenyldiphosphate <-> DMAPP | cytosol | 5.3.3.2 | MXAN_5021 | -
Dimethylallyl-diphosphate:isopentenyl-diphosphate | DMAPP + Isopentenyldiphosphate -> Geranyldiphosphate + H+ + PPi | cytosol | 2.5.1.1 | - | -
Geranyl-diphosphate:isopentenyl-diphosphate geranyltrans-transferase | Geranyldiphosphate + Isopentenyldiphosphate -> Farnesyldiphosphate + H+ + PPi | cytosol | 2.5.1.10 | MXAN_4644 | -
(2E,6E)-farnesyl-diphosphate:isopentenyl-diphosphate farnesyltranstransferase (adding 5 isopentenyl units) [c] | Farnesyldiphosphate + 5 Isopentenyldiphosphate -> 5 H+ + Farnesylfarnesylgeraniol + 5 PPi | cytosol | 2.5.1.90 | MXAN_3678 | -
PPTT | Isopentenyldiphosphate + pendp -> H+ + all-trans-Hexaprenyl diphosphate + PPi | cytosol | 2.5.1.-, 2.5.1.33 | MXAN_3678 | -

Subsystem: Terpenoid backbone biosynthesis